Clostridium_beijerincki_beijerinckii_NCIMB_8052_SEED_model (yw595/SEED): Common Pathway For Synthesis of Aromatic Compounds (DAHP synthase to chorismate)
Organism: Clostridium beijerinckii NCIMB 8052
7 reactions and 11 genes.

1. Phosphoenolpyruvate:D-erythrose-4-phosphate, EC 4.1.2.15
   H2O + Phosphoenolpyruvate + D-Erythrose4-phosphate → Phosphate + H+ + DAHP  (cytosol)
   Genes: (peg.2406) or (peg.4488 and peg.4492) or (peg.4492 and peg.4496) or (peg.688)

2. 2-Dehydro-3-deoxy-D-arabino-heptonate 7-phosphate phosphate-lyase, EC 4.2.3.4
   DAHP → Phosphate + H+ + 5-Dehydroquinate  (cytosol)
   Genes: peg.4495

3. 3-Dehydroquinate hydro-lyase, EC 4.2.1.10
   5-Dehydroquinate → H2O + 3-Dehydroshikimate  (cytosol)
   Genes: peg.4489

4. Shikimate:NADP+ 5-oxidoreductase, EC 1.1.1.282
   NADP + Shikimate ⇌ NADPH + H+ + 3-Dehydroshikimate  (cytosol)
   Genes: peg.4491

5. ATP:shikimate 3-phosphotransferase, EC 2.7.1.71
   ATP + Shikimate ⇌ ADP + 3-phosphoshikimate  (cytosol)
   Genes: peg.4490

6. Phosphoenolpyruvate:3-phosphoshikimate, EC 2.5.1.19
   Phosphoenolpyruvate + 3-phosphoshikimate ⇌ Phosphate + H+ + 5-O--1-Carboxyvinyl-3-phosphoshikimate  (cytosol)
   Genes: peg.4494

7. 5-O-(1-Carboxyvinyl)-3-phosphoshikimate phosphate-lyase, EC 4.2.3.5
   5-O--1-Carboxyvinyl-3-phosphoshikimate → Phosphate + H+ + Chorismate  (cytosol)
   Genes: peg.4493